A KEGG organism pathway
Organism: Candidatus Liberibacter solanacearum (Prokaryotes > Bacteria > Alphaproteobacteria > Liberibacter)
The steps and any description are KEGG's general ones. This genome's genes are matched to them by orthology.

[Reaction sequence 1]
1) ADP => dADP. dADP + Thioredoxin disulfide + H2O <=> Thioredoxin + ADP (R02017, EC 1.17.4.1). Catalysed by ribonucleoside-diphosphate reductase alpha chain: CKC_02815; ribonucleoside-diphosphate reductase beta chain: CKC_02765.
2) dADP <=> dATP. ATP + dADP <=> ADP + dATP (R01137, EC 2.7.4.6). Catalysed by nucleoside-diphosphate kinase: CKC_02240.
3) New starting compound: GDP => dGDP. dGDP + Thioredoxin disulfide + H2O <=> GDP + Thioredoxin (R02019, EC 1.17.4.1). Catalysed by ribonucleoside-diphosphate reductase alpha chain: CKC_02815; ribonucleoside-diphosphate reductase beta chain: CKC_02765.
4) dGDP <=> dGTP. ATP + dGDP <=> ADP + dGTP (R01857, EC 2.7.4.6). Catalysed by nucleoside-diphosphate kinase: CKC_02240.
5) New starting compound: CDP => dCDP. dCDP + Thioredoxin disulfide + H2O <=> Thioredoxin + CDP (R02024, EC 1.17.4.1). Catalysed by ribonucleoside-diphosphate reductase alpha chain: CKC_02815; ribonucleoside-diphosphate reductase beta chain: CKC_02765.
6) dCDP <=> dCTP. ATP + dCDP <=> ADP + dCTP (R02326, EC 2.7.4.6). Catalysed by nucleoside-diphosphate kinase: CKC_02240.
7) New starting compound: UDP <=> dUDP. dUDP + Thioredoxin disulfide + H2O <=> Thioredoxin + UDP (R02018, EC 1.17.4.1). Catalysed by ribonucleoside-diphosphate reductase alpha chain: CKC_02815; ribonucleoside-diphosphate reductase beta chain: CKC_02765.
8) dUDP <=> dUTP. ATP + dUDP <=> ADP + dUTP (R02331, EC 2.7.4.6). Catalysed by nucleoside-diphosphate kinase: CKC_02240.

[Reaction sequence 2]
1) UDP <=> dUDP. Reaction R02018 (CKC_02815, CKC_02765), as in step 7 of reaction sequence 1.
2) dUDP <=> dUTP. Reaction R02331 (CKC_02240), as in step 8 of reaction sequence 1.
3) dUTP => dUMP. dUTP + H2O <=> dUMP + Diphosphate (R02100, EC 3.6.1.23). Catalysed by dUTP diphosphatase: CKC_04280.
4) dUMP => dTMP. dUMP + 5,10-Methylenetetrahydrofolate <=> Dihydrofolate + dTMP (R02101, EC 2.1.1.45). Catalysed by thymidylate synthase: CKC_03770.
5) dTMP => dTDP. ATP + dTMP <=> ADP + dTDP (R02094, EC 2.7.4.9). Catalysed by dTMP kinase: CKC_02955.
6) dTDP <=> dTTP. ATP + dTDP <=> ADP + dTTP (R02093, EC 2.7.4.6). Catalysed by nucleoside-diphosphate kinase: CKC_02240.

[Reaction sequence 3]
1) IMP => Xanthosine 5'-phosphate. IMP + NAD+ + H2O <=> Xanthosine 5'-phosphate + NADH + H+ (R01130, EC 1.1.1.205). Catalysed by IMP dehydrogenase: CKC_04730.
2) Xanthosine 5'-phosphate => GMP. ATP + Xanthosine 5'-phosphate + Ammonia <=> AMP + Diphosphate + GMP (R01230, EC 6.3.5.2). Catalysed by GMP synthase (glutamine-hydrolysing): CKC_01960. Alternatively: ATP + Xanthosine 5'-phosphate + L-Glutamine + H2O <=> AMP + Diphosphate + GMP + L-Glutamate (R01231, EC 6.3.5.2). Catalysed by GMP synthase (glutamine-hydrolysing): CKC_01960.
3) GMP <=> GDP. ATP + GMP <=> ADP + GDP (R00332, EC 2.7.4.8). Catalysed by guanylate kinase: CKC_01105, CKC_04555, CKC_05975.
4) GDP <=> GTP. ATP + GDP <=> ADP + GTP (R00330, EC 2.7.4.6). Catalysed by nucleoside-diphosphate kinase: CKC_02240.

[Reaction sequence 4]
1) UMP <=> UDP. ATP + UMP <=> ADP + UDP (R00158, EC 2.7.4.22). Catalysed by uridylate kinase: CKC_01220.
2) UDP <=> UTP. ATP + UDP <=> ADP + UTP (R00156, EC 2.7.4.6). Catalysed by nucleoside-diphosphate kinase: CKC_02240.
3) UTP => CTP. ATP + UTP + Ammonia <=> ADP + Orthophosphate + CTP (R00571, EC 6.3.4.2). Catalysed by CTP synthase: pyrG (CKC_04370). Alternatively: ATP + UTP + L-Glutamine + H2O <=> ADP + Orthophosphate + CTP + L-Glutamate (R00573, EC 6.3.4.2). Catalysed by CTP synthase: pyrG.
4) CTP <=> CDP. ATP + CDP <=> ADP + CTP (R00570, EC 2.7.4.6). Catalysed by nucleoside-diphosphate kinase: CKC_02240.

[Reaction sequence 5]
1) IMP => N6-(1,2-Dicarboxyethyl)-AMP. GTP + IMP + L-Aspartate <=> GDP + Orthophosphate + N6-(1,2-Dicarboxyethyl)-AMP (R01135, EC 6.3.4.4). Catalysed by adenylosuccinate synthase: CKC_00315.
2) N6-(1,2-Dicarboxyethyl)-AMP => AMP. N6-(1,2-Dicarboxyethyl)-AMP <=> Fumarate + AMP (R01083, EC 4.3.2.2). Catalysed by adenylosuccinate lyase: CKC_04300.
3) AMP <=> ADP. ATP + AMP <=> 2 ADP (R00127, EC 2.7.4.3). Catalysed by adenylate kinase: CKC_05260.
4) ADP <=> ATP. ATP + NDP <=> ADP + Nucleoside triphosphate (R00331, EC 2.7.4.6). Catalysed by nucleoside-diphosphate kinase: CKC_02240.

[Further reactions]
- IMP => Inosine. IMP + H2O <=> Inosine + Orthophosphate (R01126, EC 3.1.3.5). Catalysed by 5'/3'-nucleotidase: CKC_02290.
- AMP => Adenosine. AMP + H2O <=> Adenosine + Orthophosphate (R00183, EC 3.1.3.5). Catalysed by 5'/3'-nucleotidase: CKC_02290.
- GMP => Guanosine. GMP + H2O <=> Guanosine + Orthophosphate (R01227, EC 3.1.3.5). Catalysed by 5'/3'-nucleotidase: CKC_02290.
- dGTP => Deoxyguanosine. dGTP + H2O <=> Deoxyguanosine + Triphosphate (R01856, EC 3.1.5.1). Catalysed by dGTPase: CKC_05510.
- dGMP => Deoxyguanosine. dGMP + H2O <=> Deoxyguanosine + Orthophosphate (R01968, EC 3.1.3.5). Catalysed by 5'/3'-nucleotidase: CKC_02290.
- dGMP <=> dGDP. ATP + dGMP <=> ADP + dGDP (R02090, EC 2.7.4.8). Catalysed by guanylate kinase: CKC_01105, CKC_04555, CKC_05975.
- UMP => Uridine. UMP + H2O <=> Uridine + Orthophosphate (R00963, EC 3.1.3.5). Catalysed by 5'/3'-nucleotidase: CKC_02290.
- CMP => Cytidine. CMP + H2O <=> Cytidine + Orthophosphate (R00511, EC 3.1.3.5). Catalysed by 5'/3'-nucleotidase: CKC_02290.
- CMP <=> CDP. ATP + CMP <=> ADP + CDP (R00512, EC 2.7.4.25). Catalysed by CMP/dCMP kinase: CKC_01725.
- dUMP => dUDP. ATP + dUMP <=> ADP + dUDP (R02098, EC 2.7.4.9). Catalysed by dTMP kinase: CKC_02955.
- dUMP => Deoxyuridine. dUMP + H2O <=> Deoxyuridine + Orthophosphate (R02102, EC 3.1.3.5). Catalysed by 5'/3'-nucleotidase: CKC_02290.
- dCMP => Deoxycytidine. dCMP + H2O <=> Deoxycytidine + Orthophosphate (R01664, EC 3.1.3.5). Catalysed by 5'/3'-nucleotidase: CKC_02290.
- dCMP <=> dCDP. ATP + dCMP <=> ADP + dCDP (R01665, EC 2.7.4.25). Catalysed by CMP/dCMP kinase: CKC_01725.
- dCTP => dUTP. dCTP + H2O <=> dUTP + Ammonia (R02325, EC 3.5.4.13). Catalysed by dCTP deaminase: CKC_01570.
- dTMP => Thymidine. dTMP + H2O <=> Thymidine + Orthophosphate (R01569, EC 3.1.3.5). Catalysed by 5'/3'-nucleotidase: CKC_02290.
- dTTP => dTMP. dTTP + H2O <=> dTMP + Diphosphate (R11323, EC 3.6.1.-). Catalysed by nucleoside triphosphate pyrophosphatase: CKC_01430.
- Xanthosine 5'-phosphate => Xanthosine. Xanthosine 5'-phosphate + H2O <=> Xanthosine + Orthophosphate (R02719, EC 3.1.3.5). Catalysed by 5'/3'-nucleotidase: CKC_02290.
- UTP => UMP. UTP + H2O <=> UMP + Diphosphate (R00662, EC 3.6.1.-). Catalysed by nucleoside triphosphate pyrophosphatase: CKC_01430.
- CTP => CMP. CTP + H2O <=> CMP + Diphosphate (R00515, EC 3.6.1.-). Catalysed by nucleoside triphosphate pyrophosphatase: CKC_01430.
- XTP => Xanthosine 5'-phosphate. XTP + H2O <=> Xanthosine 5'-phosphate + Diphosphate (R02720, EC 3.6.1.66). Catalysed by XTP/dITP diphosphohydrolase: CKC_00400.
- dIDP <=> dITP. ATP + dIDP <=> ADP + dITP (R03530, EC 2.7.4.6). Catalysed by nucleoside-diphosphate kinase: CKC_02240.
- dITP => 2'-Deoxyinosine 5'-phosphate. dITP + H2O <=> 2'-Deoxyinosine 5'-phosphate + Diphosphate (R03531, EC 3.6.1.66). Catalysed by XTP/dITP diphosphohydrolase: CKC_00400.
- 2'-Deoxyinosine 5'-phosphate => Deoxyinosine. 2'-Deoxyinosine 5'-phosphate + H2O <=> Deoxyinosine + Orthophosphate (R12958, EC 3.1.3.5). Catalysed by 5'/3'-nucleotidase: CKC_02290.
- IDP <=> ITP. ATP + IDP <=> ADP + ITP (R00722, EC 2.7.4.6). Catalysed by nucleoside-diphosphate kinase: CKC_02240.
- dAMP <=> dADP. ATP + dAMP <=> ADP + dADP (R01547, EC 2.7.4.3). Catalysed by adenylate kinase: CKC_05260.
- dAMP => Deoxyadenosine. dAMP + H2O <=> Deoxyadenosine + Orthophosphate (R02088, EC 3.1.3.5). Catalysed by 5'/3'-nucleotidase: CKC_02290.

Name of this pathway: Nucleotide metabolism - Candidatus Liberibacter solanacearum
KEGG pathway lso01232
Class: Pathway map

[Modules complete in this genome]
- Adenine ribonucleotide biosynthesis, IMP => ADP,ATP (M00049)
- Guanine ribonucleotide biosynthesis, IMP => GDP,GTP (M00050)
- Pyrimidine ribonucleotide biosynthesis, UMP => UDP/UTP,CDP/CTP (M00052)
- Deoxyribonucleotide biosynthesis, ADP/GDP/CDP/UDP => dATP/dGTP/dCTP/dUTP (M00053)
- Pyrimidine deoxyribonucleotide biosynthesis, UDP => dTTP (M00938)
